One subsystem of Generated by homology with MetaCyc database (JunGeng/Microbiota-D3), a genome-scale metabolic model of an organism or community that the file does not name: 3 reactions and 3 genes.

- ATP + L-glutamate → ADP + gamma-L-glutamyl 5-phosphate in the system. glutamate 5-kinase;gamma-glutamyl kinase (EC 2.7.2.11), encoded by WP_004845545.1.
- gamma-L-glutamyl 5-phosphate + NADPH + H+ → L-glutamate-5-semialdehyde + NADP+ + phosphate in the system. glutamate-5-semialdehyde dehydrogenase;gamma-glutamyl phosphate reductase (EC 1.2.1.41), encoded by WP_009242275.1.
- (S)-1-pyrroline-5-carboxylate + NADH-P-OR-NOP + 2 H+ → NAD(P)+ + L-proline in the system. pyrroline-5-carboxylate reductase;PCA reductase (EC 1.5.1.2), encoded by WP_009242403.1.

Subsystem: L-proline biosynthesis III